Glucosinolate biosynthesis in Pseudomonas entomophila (strain L48)
Subsystem of Path2Models BMID000000141579, a genome-scale metabolic model of Pseudomonas entomophila (strain L48). It holds 3 reactions and 4 genes.
The model assigns no subsystems; reactions are grouped by the KEGG pathway of their KEGG reaction, so a group may be only a fragment of its pathway. Arrows are two-way because the pipeline did not curate directions.

reaction | equation | compartment | EC | gene rule | PMID
L-Valine:2-oxoglutarate aminotransferase | 3-methyl-2-oxobutanoate + L-glutamate <-> L-valine zwitterion + 2-oxoglutarate | intracellular | 2.6.1.42, 2.6.1.6 | PSEEN_RS09725 [PSEEN2090] or PSEEN_RS07345 [PSEEN1583] or PSEEN_RS21310 [PSEEN4606] or MetaCyc_GJB8_1982_MONOMER | -
L-Isoleucine:2-oxoglutarate aminotransferase | 2-oxoglutarate + L-isoleucine zwitterion <-> (S)-3-methyl-2-oxovalerate + L-glutamate | intracellular | 2.6.1.42, 2.6.1.67 | PSEEN_RS09725 [PSEEN2090] or PSEEN_RS21310 [PSEEN4606] or MetaCyc_GJB8_1982_MONOMER | -
L-Leucine:2-oxoglutarate aminotransferase | 4-methyl-2-oxopentanoate + L-glutamate <-> L-leucine zwitterion + 2-oxoglutarate | intracellular | 2.6.1.42, 2.6.1.6, 2.6.1.67 | PSEEN_RS09725 [PSEEN2090] or PSEEN_RS21310 [PSEEN4606] or MetaCyc_GJB8_1982_MONOMER | -